Aromatic Compound degradation in an organism or community that the file does not name
Subsystem of 17522 (SBRG/Pseudomonas_putida_GEMs), a genome-scale metabolic model of an organism or community that the file does not name. It holds 5 reactions and 4 genes.
The model file names no subsystems; reactions are grouped by the subsystem or pathway that their identifiers have in BiGG, VMH, KEGG or MetaCyc, so a group may be only a fragment of its pathway.

reaction | equation | compartment | EC | gene rule | PMID
Benzyl alcohol dehydrogenase | Benzyl alcohol + NAD+ => Benzaldehyde + H+ + NADH | cytosol | 1.1.1.90 | pWW0_128 | -
Benzaldehyde dehydrogenase | Benzaldehyde + H2O + NAD+ => Benzoate + 2 H+ + NADH | cytosol | 1.2.1.28, 1.2.1.29 | pWW0_131 | -
vanillinNAD oxidoreductase 4hbald | 4-Hydroxybenzaldehyde + H2O + NAD+ => 4-Hydroxybenzoate + 2 H+ + NADH | cytosol | 1.2.1.67 | PP_3357 | -
Benzylsuccinyl-CoA dehydrogenase | Benzylsuccinyl-CoA + FAD => FADH2 + E-Phenylitaconyl-CoA | cytosol | - | 12633_03377 | -
phenol transport via diffusion (extra-organism to periplasm) | Phenol [extracellular space] <=> Phenol [compartment p] | several | - | - | -